ROS detoxification in Helicobacter pylori GAM121Aii
Subsystem of AGORA2 Helicobacter pylori GAM121Aii, a genome-scale metabolic model of Helicobacter pylori GAM121Aii, version 2.01. It holds 3 reactions and 6 genes.
Reactions are grouped by the subsystem they have in other AGORA2 strains.

1. Superoxide Dismutase (SPODM), EC 1.15.1.1
   2 H+ + 2 superoxide -> Hydrogen peroxide + O2  (cytoplasm)
   Genes: HMPREF1402_RS06735

2. hydrogen peroxide reductase (thioredoxin) (THIORDXi), EC 1.11.1.7
   Hydrogen peroxide + Reduced thioredoxin -> 2 H2O + Oxidized thioredoxin  (cytoplasm)
   Genes: HMPREF1402_RS09445 or HMPREF1402_RS10165

3. Hydrogen-Peroxide:Hydrogen-Peroxide Oxidoreductase Ec:1.11.1.6 (r0010)
   2 Hydrogen peroxide -> 2 H2O + O2  (cytoplasm)
   Genes: HMPREF1402_RS09555 or WP_000247377.1 or HMPREF1402_RS08775 or WP_000247377.1 or HMPREF1402_RS08775 or HMPREF1402_RS09555

Genes: HMPREF1402_RS06735, HMPREF1402_RS09445, HMPREF1402_RS10165, HMPREF1402_RS09555, WP_000247377.1, HMPREF1402_RS08775